Carbon fixation in photosynthetic organisms in Corynebacterium pseudotuberculosis 42/02-A
Subsystem of Path2Models BMID000000142096, a genome-scale metabolic model of Corynebacterium pseudotuberculosis 42/02-A. It holds 17 reactions and 15 genes.
The model assigns no subsystems; reactions are grouped by the KEGG pathway of their KEGG reaction, so a group may be only a fragment of its pathway. Arrows are two-way because the pipeline did not curate directions.

reaction | equation | compartment | EC | gene rule | PMID
MNXR2184_i: D-fructose-1,6-bisphosphate D-glyceraldehyde-3-phosphate-lyase (glycerone-phosphate-forming) | D-fructofuranose 1,6-bisphosphate(4-) <=> D-glyceraldehyde 3-phosphate + glycerone phosphate | intracellular | 4.1.2.13 | Cp4202_1852 | -
MNXR2549_i: D-glyceraldehyde-3-phosphate:NAD+ oxidoreductase (phosphorylating) | H(+) + NADH(2-) + 3-phosphonato-D-glyceroyl phosphate(4-) <=> D-glyceraldehyde 3-phosphate + NAD(+) + phosphate | intracellular | 1.2.1.12, 1.2.1.13, 1.2.1.59 | Cp4202_0685 or Cp4202_1098 | -
MNXR5115_i: D-glyceraldehyde-3-phosphate aldose-ketose-isomerase | glycerone phosphate <=> D-glyceraldehyde 3-phosphate | intracellular | 5.3.1.1 | Cp4202_1096 | -
MNXR56324_i: Sedoheptulose-7-phosphate:D-glyceraldehyde-3-phosphate glycolaldehyde transferase | sedoheptulose 7-phosphate(2-) + D-glyceraldehyde 3-phosphate <=> D-xylulose 5-phosphate(2-) + D-ribose 5-phosphate | intracellular | 2.2.1.1 | Cp4202_1089 | -
MNXR55894_i: D-ribose-5-phosphate aldose-ketose-isomerase | D-ribulose 5-phosphate(2-) <=> D-ribose 5-phosphate | intracellular | 5.3.1.20, 5.3.1.6 | Cp4202_1597 | -
MNXR4653_i: D-Ribulose-5-phosphate 3-epimerase | D-xylulose 5-phosphate(2-) <=> D-ribulose 5-phosphate(2-) | intracellular | 5.1.3.1 | Cp4202_1108 | -
MNXR35646_i: D-Fructose 6-phosphate:D-glyceraldehyde-3-phosphate glycolaldehyde transferase | D-xylulose 5-phosphate(2-) + D-erythrose 4-phosphate(2-) <=> D-glyceraldehyde 3-phosphate + beta-D-fructofuranose 6-phosphate(2-) | intracellular | 2.2.1.1 | Cp4202_1089 | -
MNXR2550_i: D-glyceraldehyde-3-phosphate:NADP+ oxidoreductase (phosphorylating) | H(+) + 3-phosphonato-D-glyceroyl phosphate(4-) + NADPH <=> NADP(+) + D-glyceraldehyde 3-phosphate + phosphate | intracellular | 1.2.1.13, 1.2.1.59 | Cp4202_0685 or Cp4202_1098 | -
MNXR3468_i: (S)-malate:NADP+ oxidoreductase | H(+) + oxaloacetate + NADPH <=> NADP(+) + (S)-malate | intracellular | 1.1.1.299, 1.1.1.82 | Cp4202_1585 | -
MNXR3464_i: (S)-malate:NAD+ oxidoreductase | H(+) + NADH(2-) + oxaloacetate <=> NAD(+) + (S)-malate | intracellular | 1.1.1.299, 1.1.1.37, 1.1.1.38 | Cp4202_1585 | -
MNXR39683_i: D-Fructose-1,6-bisphosphate 1-phosphohydrolase | H2O + D-fructofuranose 1,6-bisphosphate(4-) <=> beta-D-fructofuranose 6-phosphate(2-) + phosphate | intracellular | 3.1.3.11 | Cp4202_0728 or Cp4202_0870 | -
MNXR2186_i: Sedoheptulose 1,7-bisphosphate D-glyceraldehyde-3-phosphate-lyase | D-erythrose 4-phosphate(2-) + glycerone phosphate <=> sedoheptulose 1,7-bisphosphate(4-) | intracellular | 4.1.2.-, 4.1.2.13 | Cp4202_1852 | -
MNXR4189_i: ATP:3-phospho-D-glycerate 1-phosphotransferase | 3-phosphonato-D-glyceroyl phosphate(4-) + ADP <=> 3-phospho-D-glycerate + ATP | intracellular | 2.7.2.3 | Cp4202_1097 | -
MNXR32635_i: L-Alanine:2-oxoglutarate aminotransferase | pyruvate + L-glutamate <=> 2-oxoglutarate + L-alanine zwitterion | intracellular | 2.6.1.2 | Cp4202_1918 or Cp4202_1328 | -
MNXR32641_i: L-Aspartate:2-oxoglutarate aminotransferase | oxaloacetate + L-glutamate <=> 2-oxoglutarate + L-aspartate(1-) | intracellular | 2.6.1.1 | Cp4202_1918 | -
MNXR4381_i: phosphate:oxaloacetate carboxy-lyase (adding phosphate;phosphoenolpyruvate-forming) | H(+) + oxaloacetate + phosphate <=> CO(2) + H2O + phosphoenolpyruvate | intracellular | 4.1.1.31 | Cp4202_1095 or Cp4202_1936 | -
MNXR4383_i: ATP:oxaloacetate carboxy-lyase (transphosphorylating;phosphoenolpyruvate-forming) | CO(2) + ADP + phosphoenolpyruvate <=> ATP + oxaloacetate | intracellular | 4.1.1.49 | Cp4202_1095 or Cp4202_1936 | -

Genes: Cp4202_1852, Cp4202_0685, Cp4202_1098, Cp4202_1096, Cp4202_0728, Cp4202_0870, Cp4202_1097, Cp4202_1585, Cp4202_1089, Cp4202_1597, Cp4202_1108, Cp4202_1918, Cp4202_1328, Cp4202_1095, Cp4202_1936